Reactions with no subsystem in Thomasclavelia spiroformis DSM 1552 (part 2 of 2)
Subsystem of . (ModelSEED/MicrobiomeNotebooks), a genome-scale metabolic model of Thomasclavelia spiroformis DSM 1552. It holds 296 reactions and 197 genes.

reaction | equation | compartment | EC | gene rule | PMID
anteisoheptadecanoyl-Diacylglycerol kinase | ATP + 1,2-Dianteisoheptadecanoyl-sn-glycerol <=> ADP + 1,2-dianteisoheptadecanoyl-sn-glycerol 3-phosphate | cytosol | 2.7.1.107 | IKAFOJ_01845 or IKAFOJ_08600 | -
anteisoheptadecanoyl-phosphatidate cytidylyltransferase | CTP + 1,2-dianteisoheptadecanoyl-sn-glycerol 3-phosphate => PPi + H+ + CDP-1,2-dianteisoheptadecanoylglycerol | cytosol | 2.7.7.41 | IKAFOJ_06120 | -
dihydroorotic acid (menaquinone-8) | S-Dihydroorotate + Menaquinone 8 => Orotate + Menaquinol 8 | cytosol | 1.3.3.1 | IKAFOJ_02985 | -
13-methyl-3-oxo-tetra-decanoyl-ACP:NADP+ oxidoreductase | NADPH + H+ + 13-methyl-3-oxo-tetra-decanoyl-ACP <=> NADP + 13-methyl-3-hydroxy-tetra-decanoyl-ACP | cytosol | 1.1.1.0 | IKAFOJ_01300 | -
arsenate reductase | 2 GSH + H+ + Arsenate <=> H2O + Oxidized glutathione + Arsenite | cytosol | - | IKAFOJ_02345 | -
ATP:L-selenomethione S-adenosyltransferase | H2O + ATP + Selenomethionine => Phosphate + PPi + H+ + Se-Adenosylselenomethionine | cytosol | 2.5.1.6 | IKAFOJ_08480 | -
8-methyl-3-oxo-nonanoyl-ACP:NADP+ oxidoreductase | NADPH + H+ + 8-methyl-3-oxo-nonanoyl-ACP <=> NADP + 8-methyl-3-hydroxy-nonanoyl-ACP | cytosol | 1.1.1.0 | IKAFOJ_01300 | -
NAD kinase (dTTP) | NAD + TTP => NADP + H+ + dTDP | cytosol | 2.7.1.23 | IKAFOJ_01575 | -
methionyl aminopeptidase | H2O + gly-pro-L => Glycine + L-Proline | cytosol | - | IKAFOJ_11380 or IKAFOJ_11695 or IKAFOJ_07870 | -
FACOAL150(anteiso) | ATP + CoA + fa4 => PPi + AMP + fa4coa | cytosol | 6.2.1.3 | IKAFOJ_08045 | -
N-Acetyl-D-glucosamine(anhydrous)N-Acetylmuramyl-tetrapeptide beta -1,4-N-acetylglucosaminidase | H2O + N-Acetyl-D-glucosamine(anhydrous)N-Acetylmuramyl-tetrapeptide <=> N-Acetyl-D-glucosamine + 1,6-anhydrous-N-Acetylmuramyl-tetrapeptide | cytosol | - | IKAFOJ_08225 or IKAFOJ_09240 | -
anhydrous-N-Acetylmuramyl-tetrapeptide amidase | H2O + 1,6-anhydrous-N-Acetylmuramyl-tetrapeptide <=> L-alanine-D-glutamate-meso-2,6-diaminoheptanedioate-D-alanine + 1,6-anhydrous-N-Acetylmuramate | cytosol | - | IKAFOJ_00535 or IKAFOJ_04590 or IKAFOJ_10505 | -
N-Acetyl-D-glucosamine(anhydrous)N-Acetylmuramyl-tetrapeptide amidase | H2O + N-Acetyl-D-glucosamine(anhydrous)N-Acetylmuramyl-tetrapeptide <=> L-alanine-D-glutamate-meso-2,6-diaminoheptanedioate-D-alanine + N-Acetyl-D-glucosamine(anhydrous)N-Acetylmuramic acid | cytosol | - | IKAFOJ_00535 or IKAFOJ_04590 or IKAFOJ_10505 | -
N-Acetyl-D-glucosamine(anhydrous)N-Acetylmuramyl-tripeptide amidase | H2O + N-Acetyl-D-glucosamine(anhydrous)N-Acetylmuramyl-tripeptide <=> L-alanine-D-glutamate-meso-2,6-diaminoheptanedioate + N-Acetyl-D-glucosamine(anhydrous)N-Acetylmuramic acid | cytosol | - | IKAFOJ_00535 or IKAFOJ_04590 or IKAFOJ_10505 | -
anhydrous-N-Acetylmuramyl-tripeptide amidase | H2O + 1,6-anhydrous-N-Acetylmuramyl-tripeptide <=> L-alanine-D-glutamate-meso-2,6-diaminoheptanedioate + 1,6-anhydrous-N-Acetylmuramate | cytosol | - | IKAFOJ_00535 or IKAFOJ_04590 or IKAFOJ_10505 | -
lactate oxidation | L-Lactate + Ubiquinone-8 => Pyruvate + Ubiquinol-8 | cytosol | 1.1.2.3 | IKAFOJ_00530 | -
UTP:pyruvate 2-O-phosphotransferase | Pyruvate + UTP => UDP + Phosphoenolpyruvate + H+ | cytosol | 2.7.1.40 | IKAFOJ_02550 or IKAFOJ_02635 | -
CTP:pyruvate 2-O-phosphotransferase | Pyruvate + CTP => Phosphoenolpyruvate + H+ + CDP | cytosol | 2.7.1.40 | IKAFOJ_02550 or IKAFOJ_02635 | -
isopentadecanoyl-Diacylglycerol kinase | ATP + 1,2-Diisopentadecanoyl-sn-glycerol <=> ADP + 1,2-diisopentadecanoyl-sn-glycerol 3-phosphate | cytosol | 2.7.1.107 | IKAFOJ_01845 or IKAFOJ_08600 | -
isopentadecanoyl-phosphatidate cytidylyltransferase | CTP + 1,2-diisopentadecanoyl-sn-glycerol 3-phosphate => PPi + H+ + CDP-1,2-diisopentadecanoylglycerol | cytosol | 2.7.7.41 | IKAFOJ_06120 | -
diacylglycerol kinase (n-C18:1) | ATP + 1,2-Diacyl-sn-glycerol dioctadec-11-enoyl <=> ADP + 1,2-dioctadec-11-enoyl-sn-glycerol 3-phosphate | cytosol | 2.7.1.107 | IKAFOJ_01845 or IKAFOJ_08600 | -
CDP-diacylglycerol synthetase (n-C18:1) | CTP + 1,2-dioctadec-11-enoyl-sn-glycerol 3-phosphate => PPi + H+ + CDP-1,2-dioctadec-11-enoylglycerol | cytosol | 2.7.7.41 | IKAFOJ_06120 | -
diacylglycerol kinase (n-C16:0) | ATP + 1,2-Diacyl-sn-glycerol dihexadecanoyl => ADP + 1,2-dihexadecanoyl-sn-glycerol 3-phosphate | cytosol | 2.7.1.107 | IKAFOJ_01845 or IKAFOJ_08600 | -
CDP-diacylglycerol synthetase (n-C16:0) | CTP + 1,2-dihexadecanoyl-sn-glycerol 3-phosphate => PPi + H+ + CDP-1,2-dihexadecanoylglycerol | cytosol | 2.7.7.41 | IKAFOJ_06120 | -
4-methyl-3-oxo-pentanoyl-ACP:NADP+ oxidoreductase | NADPH + H+ + 4-methyl-3-oxo-pentanoyl-ACP <=> NADP + 4-methyl-3-hydroxy-pentanoyl-ACP | cytosol | 1.1.1.0 | IKAFOJ_01300 | -
10-methyl-3-oxo-undecanoyl-ACP:NADP+ oxidoreductase | NADPH + H+ + 10-methyl-3-oxo-undecanoyl-ACP <=> NADP + 10-methyl-3-hydroxy-undecanoyl-ACP | cytosol | 1.1.1.0 | IKAFOJ_01300 | -
5-methyl-3-oxo-hexanoyl-ACP:NADP+ oxidoreductase | NADPH + H+ + 5-methyl-3-oxo-hexanoyl-ACP <=> NADP + 5-methyl-3-hydroxy-hexanoyl-ACP | cytosol | 1.1.1.0 | IKAFOJ_01300 | -
5-methyl-3-hydroxy-hexanoyl-ACP hydro-lyase | 5-methyl-3-hydroxy-hexanoyl-ACP <=> H2O + 5-methyl-trans-hex-2-enoyl-ACP | cytosol | 4.2.1.0 | IKAFOJ_01310 | -
isoheptadecanoyl-lipoteichoic acid synthesis (n=24), linked, unsubstituted | 24 CDPglycerol + Diglucosyl-1,2 diisoheptadecanoylglycerol <=> 24 CMP + 24 H+ + Isoheptadecanoyllipoteichoic acid (n=24), linked, unsubstituted | cytosol | 2.7.8.12 | IKAFOJ_08385 or IKAFOJ_08390 or IKAFOJ_08395 | -
Undecaprenyl-diphospho-N-acetylmuramoyl-(N-acetylglucosamine)- | ATP + NH3 + Undecaprenyl-diphospho-N-acetylmuramoyl-(N-acetylglucosamine)-L-alanyl-D-glutamyl-L-lysyl-D-alanyl-D-alanine => ADP + Phosphate + H+ + Undecaprenyl-diphospho-N-acetylmuramoyl-(N-acetylglucosamine)-L-alanyl-D-glutaminyl-L-lysyl-D-alanyl-D-alanine | cytosol | 6.3.1.2 | IKAFOJ_05165 | -
stearoyl-lipoteichoic acid synthesis (n=24), linked, unsubstituted | 24 CDPglycerol + Diglucosyl-1,2 distearoylglycerol <=> 24 CMP + 24 H+ + Stearoyllipoteichoic acid (n=24), linked, unsubstituted | cytosol | 2.7.8.12 | IKAFOJ_08385 or IKAFOJ_08390 or IKAFOJ_08395 | -
stearoyl-lipoteichoic acid synthesis (n=24), linked, N-acetylglucosamine substituted | 24 UDP-N-acetylglucosamine + Stearoyllipoteichoic acid (n=24), linked, unsubstituted <=> 24 UDP + Stearoyllipoteichoic acid (n=24), linked, N-acetyl-D-glucosamine | cytosol | 2.7.8.- | IKAFOJ_10100 | -
stearoyl-lipoteichoic acid synthesis (n=24), linked, glucose substituted | 24 UDP-glucose + Stearoyllipoteichoic acid (n=24), linked, unsubstituted <=> 24 UDP + Stearoyllipoteichoic acid (n=24), linked, glucose substituted | cytosol | 2.4.1.52 | IKAFOJ_00255 | -
guanylate kinase (GMP:dATP) | H+ + dATP + GMP <=> GDP + dADP | cytosol | - | IKAFOJ_01690 | -
3-hydroxyacyl-[acyl-carrier-protein] dehydratase (n-C12:1) | (R)-3-hydroxy-cis-dodec-5-enoyl-[acyl-carrier protein] <=> H2O + trans-3-cis-5-dodecenoyl-[acyl-carrier protein] | cytosol | 4.2.1.61 | IKAFOJ_01310 | -
murein D,D-carboxypeptidase (murein5p4p) (periplasm) | H2O + two linked disacharide pentapeptide and tetrapeptide murein units (uncrosslinked, middle of chain) <=> D-Alanine + two linked disacharide tetrapeptide murein units (uncrosslinked, middle of chain) | cytosol | 3.4.16.4 | IKAFOJ_00875 or IKAFOJ_01340 or IKAFOJ_03245 or IKAFOJ_03775 or IKAFOJ_04185 or IKAFOJ_07580 or IKAFOJ_10380 | -
murein D,D-carboxypeptidase (murein5px4p) (periplasm) | H2O + two disacharide linked murein units, pentapeptide crosslinked tetrapeptide (A2pm->D-ala) (middle of chain) <=> D-Alanine + two disacharide linked murein units, tetrapeptide corsslinked tetrapeptide (A2pm->D-ala) (middle of chain) | cytosol | 3.4.16.4 | IKAFOJ_00875 or IKAFOJ_01340 or IKAFOJ_03245 or IKAFOJ_03775 or IKAFOJ_04185 or IKAFOJ_07580 or IKAFOJ_10380 | -
murein D,D-endopeptidase (murein4px4p) (periplasm) | H2O + two disacharide linked murein units, tetrapeptide corsslinked tetrapeptide (A2pm->D-ala) (middle of chain) <=> two linked disacharide tetrapeptide murein units (uncrosslinked, middle of chain) | cytosol | - | IKAFOJ_00875 or IKAFOJ_01340 or IKAFOJ_03245 or IKAFOJ_03775 or IKAFOJ_04185 or IKAFOJ_07580 or IKAFOJ_10380 | -
7-methyl-3-oxo-octanoyl-ACP:NADP+ oxidoreductase | NADPH + H+ + 7-methyl-3-oxo-octanoyl-ACP <=> NADP + 7-methyl-3-hydroxy-octanoyl-ACP | cytosol | 1.1.1.0 | IKAFOJ_01300 | -
7-methyl-3-hydroxy-octanoyl-ACP hydro-lyase | 7-methyl-3-hydroxy-octanoyl-ACP <=> H2O + 7-methyl-trans-oct-2-enoyl-ACP | cytosol | 4.2.1.0 | IKAFOJ_01310 | -
aldehyde dehydrogenase (aminoacetaldehyde, NAD) | H2O + NAD + Aminoacetaldehyde => NADH + Glycine + 2 H+ | cytosol | - | IKAFOJ_10510 | -
aminopeptidase | H2O + Ala-Leu => L-Alanine + L-Leucine | cytosol | 3.4.13.18 | IKAFOJ_11380 or IKAFOJ_11695 or IKAFOJ_07870 | -
isotetradecanoyl-lipoteichoic acid synthesis (n=24), linked, unsubstituted | 24 CDPglycerol + Diglucosyl-1,2 diisotetradecanoylglycerol <=> 24 CMP + 24 H+ + Isotetradecanoyllipoteichoic acid (n=24), linked, unsubstituted | cytosol | 2.7.8.12 | IKAFOJ_08385 or IKAFOJ_08390 or IKAFOJ_08395 | -
isotetradecanoyl-lipoteichoic acid synthesis (n=24), linked, glucose substituted | 24 UDP-glucose + Isotetradecanoyllipoteichoic acid (n=24), linked, unsubstituted <=> 24 UDP + Isotetradecanoyllipoteichoic acid (n=24), linked, glucose substituted | cytosol | 2.4.1.52 | IKAFOJ_00255 | -
isotetradecanoyl-lipoteichoic acid synthesis (n=24), linked, N-acetylglucosamine substituted | 24 UDP-N-acetylglucosamine + Isotetradecanoyllipoteichoic acid (n=24), linked, unsubstituted <=> 24 UDP + Isotetradecanoyllipoteichoic acid (n=24), linked, N-acetyl-D-glucosamine | cytosol | 2.7.8.- | IKAFOJ_10100 | -
FACOAL170(anteiso) | ATP + CoA + fa12 => PPi + AMP + fa12coa | cytosol | 6.2.1.3 | IKAFOJ_08045 | -
14-methyl-3-oxo-pentadecanoyl-ACP:NADP+ oxidoreductase | NADPH + H+ + 14-methyl-3-oxo-pentadecanoyl-ACP <=> NADP + 14-methyl-3-hydroxy-pentadecanoyl-ACP | cytosol | 1.1.1.0 | IKAFOJ_01300 | -
polyphosphate kinase | ATP + Phosphate <=> ADP + PPi | cytosol | 2.7.4.1 | IKAFOJ_11795 | -
dTDP-6-deoxy-L-mannose:NADP+ 4-oxidoreductase | NADP + GDP-L-rhamnose <=> NADPH + H+ + GDP-4-oxo-L-rhamnose | cytosol | 1.1.1.133 | IKAFOJ_00280 | -
6-methyl-3-oxo-octanoyl-ACP:NADP+ oxidoreductase | NADPH + H+ + 6-methyl-3-oxo-octanoyl-ACP <=> NADP + 6-methyl-3-hydroxy-octanoyl-ACP | cytosol | 1.1.1.0 | IKAFOJ_01300 | -
aldehyde dehydrogenase (glyoxylate, NAD) | H2O + NAD + Glyoxalate <=> NADH + 2 H+ + Oxalate | cytosol | - | IKAFOJ_10510 | -
12-methyl-3-oxo-tetra-decanoyl-ACP:NADP+ oxidoreductase | NADPH + H+ + 12-methyl-3-oxo-tetra-decanoyl-ACP <=> NADP + 12-methyl-3-hydroxy-tetra-decanoyl-ACP | cytosol | 1.1.1.0 | IKAFOJ_01300 | -
isohexadecanoyl-Diacylglycerol kinase | ATP + 1,2-Diisohexadecanoyl-sn-glycerol => ADP + 1,2-diisohexadecanoyl-sn-glycerol 3-phosphate | cytosol | 2.7.1.107 | IKAFOJ_01845 or IKAFOJ_08600 | -
isohexadecanoyl-phosphatidate cytidylyltransferase | CTP + 1,2-diisohexadecanoyl-sn-glycerol 3-phosphate => PPi + H+ + CDP-1,2-diisohexadecanoylglycerol | cytosol | 2.7.7.41 | IKAFOJ_06120 | -
Lysophospholipase L2 (2-acylglycerophosphoglycerol, n-C14:1) | H2O + 2-Acyl-sn-glycero-3-phosphoglycerol tetradec-7-enoyl => H+ + Glycerophosphoglycerol + tetradecenoate | cytosol | 3.1.1.5 | IKAFOJ_02080 or IKAFOJ_03635 | -
diacylglycerol kinase (n-C18:0) | ATP + 1,2-Diacyl-sn-glycerol dioctadecanoyl => ADP + 1,2-dioctadecanoyl-sn-glycerol 3-phosphate | cytosol | 2.7.1.107 | IKAFOJ_01845 or IKAFOJ_08600 | -
CDP-diacylglycerol synthetase (n-C18:0) | CTP + 1,2-dioctadecanoyl-sn-glycerol 3-phosphate => PPi + H+ + CDP-1,2-dioctadecanoylglycerol | cytosol | 2.7.7.41 | IKAFOJ_06120 | -
14-methyl-3-oxo-hexa-decanoyl-ACP:NADP+ oxidoreductase | NADPH + H+ + 14-methyl-3-oxo-hexa-decanoyl-ACP <=> NADP + 14-methyl-3-hydroxy-hexa-decanoyl-ACP | cytosol | 1.1.1.0 | IKAFOJ_01300 | -
14-methyl-3-hydroxy-hexa-decanoyl-ACP hydro-lyase | 14-methyl-3-hydroxy-hexa-decanoyl-ACP <=> H2O + 14-methyl-trans-hexa-dec-2-enoyl-ACP | cytosol | 4.2.1.0 | IKAFOJ_01310 | -
Adenosine 3',5'-bisphosphate 3'-phosphohydrolase | H2O + Adenosine 3-5-bisphosphate => Phosphate + AMP | cytosol | 3.1.3.7 | IKAFOJ_07755 | -
NADH:hydrogen-peroxide oxidoreductase | NADH + H2O2 + H+ => 2 H2O + NAD | cytosol | 1.11.1.1 | IKAFOJ_02705 and IKAFOJ_02705 and IKAFOJ_02700 | -
3-Phospho-D-glyceroyl phosphate phosphohydrolase | H2O + 1,3-Bisphospho-D-glycerate => Phosphate + H+ + 3-Phosphoglycerate | cytosol | 3.6.1.7 | IKAFOJ_01925 | -
11-methyl-3-oxo-dodecanoyl-ACP:NADP+ oxidoreductase | NADPH + H+ + 11-methyl-3-oxo-dodecanoyl-ACP <=> NADP + 11-methyl-3-hydroxy-dodecanoyl-ACP | cytosol | 1.1.1.0 | IKAFOJ_01300 | -
11-methyl-3-hydroxy-dodecanoyl-ACP hydro-lyase | 11-methyl-3-hydroxy-dodecanoyl-ACP <=> H2O + 11-methyl-trans-dodec-2-enoyl-ACP | cytosol | 4.2.1.0 | IKAFOJ_01310 | -
15-methyl-3-oxo-hexa-decanoyl-ACP:NADP+ oxidoreductase | NADPH + H+ + 15-methyl-3-oxo-hexa-decanoyl-ACP <=> NADP + 15-methyl-3-hydroxy-hexa-decanoyl-ACP | cytosol | 1.1.1.0 | IKAFOJ_01300 | -
15-methyl-3-hydroxy-hexa-decanoyl-ACP hydro-lyase | 15-methyl-3-hydroxy-hexa-decanoyl-ACP <=> H2O + 15-methyl-trans-hexa-dec-2-enoyl-ACP | cytosol | 4.2.1.0 | IKAFOJ_01310 | -
1-octadec-7-enoyl-sn-glycerol 3-phosphate O-acyltransferase (n-C18:1) | H+ + Octadecenoyl-ACP + 1-octadec-11-enoyl-sn-glycerol 3-phosphate => ACP + 1,2-dioctadec-11-enoyl-sn-glycerol 3-phosphate | cytosol | 2.3.1.51 | IKAFOJ_03295 | -
isoheptadecanoyl-Diacylglycerol kinase | ATP + 1,2-Diisoheptadecanoyl-sn-glycerol <=> ADP + 1,2-diisoheptadecanoyl-sn-glycerol 3-phosphate | cytosol | 2.7.1.107 | IKAFOJ_01845 or IKAFOJ_08600 | -
isoheptadecanoyl-phosphatidate cytidylyltransferase | CTP + 1,2-diisoheptadecanoyl-sn-glycerol 3-phosphate => PPi + H+ + CDP-1,2-diisoheptadecanoylglycerol | cytosol | 2.7.7.41 | IKAFOJ_06120 | -
3-hydroxyacyl-[acyl-carrier-protein] dehydratase (n-C18:0) | R-3-Hydroxyoctadecanoyl-acyl-carrierprotein- <=> H2O + trans-octadec-2-enoyl-[acyl-carrier protein] | cytosol | 4.2.1.61 | IKAFOJ_01310 | -
enoyl-[acyl-carrier-protein] reductase (NADH) (n-C18:0) | NADH + H+ + trans-octadec-2-enoyl-[acyl-carrier protein] <=> NAD + Octadecanoyl-ACP | cytosol | 1.3.1.9 | IKAFOJ_01285 | -
2-Acetolactate methylmutase | ALCTT <=> 2-Oxo-3-hydroxyisovalerate | cytosol | 5.4.99.3 | IKAFOJ_11660 | -
3-Oxooctodecanoyl-ACP:malonyl-[acyl-carrier-protein] C-acyltransferase (decarboxylating) | hexadecanoyl-acp + Malonyl-acyl-carrierprotein- => CO2 + ACP + 3-Oxooctodecanoyl-ACP | cytosol | 2.3.1.0 | IKAFOJ_01305 | -
3-Hydroxyoctodecanoyl-ACP:NADP+ oxidoreductase | NADPH + H+ + 3-Oxooctodecanoyl-ACP <=> NADP + 3-Hydroxyoctodecanoyl-ACP | cytosol | 1.1.1.0 | IKAFOJ_01300 or IKAFOJ_01300 or IKAFOJ_04815 | -
trans-Octodec-2-enoyl-ACP hydro-lyase | 3-Hydroxyoctodecanoyl-ACP <=> H2O + trans-Octodec-2-enoyl-ACP | cytosol | 4.2.1.0 | IKAFOJ_01310 | -
L-Lactate dehydrogenase (menaquinone) | L-Lactate + Menaquinone 8 => Pyruvate + Menaquinol 8 | cytosol | 1.1.2.3 | IKAFOJ_00530 | -
anteisopentadecanoyl-Diacylglycerol kinase | ATP + 1,2-Dianteisopentadecanoyl-sn-glycerol <=> ADP + 1,2-dianteisopentadecanoyl-sn-glycerol 3-phosphate | cytosol | 2.7.1.107 | IKAFOJ_01845 or IKAFOJ_08600 | -
anteisopentadecanoyl-phosphatidate cytidylyltransferase | CTP + 1,2-dianteisopentadecanoyl-sn-glycerol 3-phosphate => PPi + H+ + CDP-1,2-dianteisopentadecanoylglycerol | cytosol | 2.7.7.41 | IKAFOJ_06120 | -
anteisopentadecanoyl-lipoteichoic acid synthesis (n=24), linked, unsubstituted | 24 CDPglycerol + Diglucosyl-1,2 dianteisopentadecanoylglycerol <=> 24 CMP + 24 H+ + Anteisopentadecanoyllipoteichoic acid (n=24), linked, unsubstituted | cytosol | 2.7.8.12 | IKAFOJ_08385 or IKAFOJ_08390 or IKAFOJ_08395 | -
anteisopentadecanoyl-lipoteichoic acid synthesis (n=24), linked, N-acetylglucosamine substituted | 24 UDP-N-acetylglucosamine + Anteisopentadecanoyllipoteichoic acid (n=24), linked, unsubstituted <=> 24 UDP + Anteisopentadecanoyllipoteichoic acid (n=24), linked, N-acetyl-D-glucosamine | cytosol | 2.7.8.- | IKAFOJ_10100 | -
9-methyl-3-oxo-decanoyl-ACP:NADP+ oxidoreductase | NADPH + H+ + 9-methyl-3-oxo-decanoyl-ACP <=> NADP + 9-methyl-3-hydroxy-decanoyl-ACP | cytosol | 1.1.1.0 | IKAFOJ_01300 | -
anteisoheptadecanoyl-lipoteichoic acid synthesis (n=24), linked, unsubstituted | 24 CDPglycerol + Diglucosyl-1,2 dianteisoheptadecanoylglycerol <=> 24 CMP + 24 H+ + Anteisoheptadecanoyllipoteichoic acid (n=24), linked, unsubstituted | cytosol | 2.7.8.12 | IKAFOJ_08385 or IKAFOJ_08390 or IKAFOJ_08395 | -
D-mannose-6-phosphate aldose-ketose-isomerase | D-mannose-6-phosphate <=> D-fructose-6-phosphate | cytosol | 5.3.1.8 | IKAFOJ_09890 or IKAFOJ_11845 or IKAFOJ_09890 or IKAFOJ_11845 | -
D-glucose-6-phosphate aldose-ketose-isomerase | D-glucose-6-phosphate <=> D-fructose-6-phosphate | cytosol | 5.3.1.9 | IKAFOJ_08500 | -
DNA synthesis | 0.516638 dATP + 0.516638 dCTP + 0.516638 dGTP + 0.516638 TTP => DNA + 2.06655 PPi | cytosol | - | IKAFOJ_02540 and IKAFOJ_07340 and IKAFOJ_00095 and (IKAFOJ_00030 or IKAFOJ_05955) and IKAFOJ_00010 and IKAFOJ_00070 and IKAFOJ_00025 and IKAFOJ_06105 and IKAFOJ_00005 and IKAFOJ_03645 and (IKAFOJ_06015 or IKAFOJ_11920) and IKAFOJ_06160 and IKAFOJ_01705 and IKAFOJ_02510 and IKAFOJ_04375 and IKAFOJ_03645 and IKAFOJ_04370 and IKAFOJ_07730 and IKAFOJ_02650 | -
Lysophospholipase L2 (2-acylglycerophosphoethanolamine, n-C14:1) | H2O + 2-Acyl-sn-glycero-3-phosphoethanolamine tetradec-7-enoyl => H+ + Glycerophosphoethanolamine + tetradecenoate | cytosol | 3.1.1.5 | IKAFOJ_02080 or IKAFOJ_03635 | -
FACOAL140(ISO) | ATP + CoA + fa1 => PPi + AMP + fa1coa | cytosol | 6.2.1.3 | IKAFOJ_08045 | -
FACOAL170(ISO) | ATP + CoA + fa11 => PPi + AMP + fa11coa | cytosol | 6.2.1.3 | IKAFOJ_08045 | -
isopentadecanoyl-lipoteichoic acid synthesis (n=24), linked, unsubstituted | 24 CDPglycerol + Diglucosyl-1,2 diisopentadecanoylglycerol <=> 24 CMP + 24 H+ + Isopentadecanoyllipoteichoic acid (n=24), linked, unsubstituted | cytosol | 2.7.8.12 | IKAFOJ_08385 or IKAFOJ_08390 or IKAFOJ_08395 | -
isopentadecanoyl-lipoteichoic acid synthesis (n=24), linked, N-acetylglucosamine substituted | 24 UDP-N-acetylglucosamine + Isopentadecanoyllipoteichoic acid (n=24), linked, unsubstituted <=> 24 UDP + Isopentadecanoyllipoteichoic acid (n=24), linked, N-acetyl-D-glucosamine | cytosol | 2.7.8.- | IKAFOJ_10100 | -
Lysophospholipase L1 (2-acylglycerophosphoethanolamine, n-C18:0) (periplasm) | H2O + H+ + L-2-Lysophosphatidylethanolamine => Glycerophosphoethanolamine + ocdca | cytosol | 3.1.1.5 | IKAFOJ_02080 or IKAFOJ_03635 | -
FACOAL150(ISO) | ATP + CoA + fa3 => PPi + AMP + fa3coa | cytosol | 6.2.1.3 | IKAFOJ_08045 | -
Lysophospholipase L2 (2-acylglycerophosphotidate, n-C14:1) | H2O + 2-tetradec-7-enoyl-sn-glycerol 3-phosphate => 2 H+ + Glycerol-3-phosphate + tetradecenoate | cytosol | 3.1.1.5 | IKAFOJ_02080 or IKAFOJ_03635 | -
murein D,D-endopeptidase (murein4px4px4p) (periplasm) | H2O + three disacharide linked murein units (tetrapeptide crosslinked tetrapeptide (A2pm->D-ala) & tetrapeptide corsslinked tetrapeptide (A2pm->D-ala)) (middle of chain) <=> three disacharide linked murein units (tetrapeptide crosslinked tetrapeptide (A2pm->D-ala), one uncrosslinked tetrapaptide) (middle of chain) | cytosol | - | IKAFOJ_00875 or IKAFOJ_01340 or IKAFOJ_03245 or IKAFOJ_03775 or IKAFOJ_04185 or IKAFOJ_07580 or IKAFOJ_10380 | -
diacylglycerol kinase (n-C12:0) | ATP + 1,2-Diacyl-sn-glycerol didodecanoyl => ADP + 1,2-didodecanoyl-sn-glycerol 3-phosphate | cytosol | 2.7.1.107 | IKAFOJ_01845 or IKAFOJ_08600 | -
CDP-diacylglycerol synthetase (n-C12:0) | CTP + 1,2-didodecanoyl-sn-glycerol 3-phosphate => PPi + H+ + CDP-1,2-didodecanoylglycerol | cytosol | 2.7.7.41 | IKAFOJ_06120 | -
6-methyl-3-oxo-heptanoyl-ACP:NADP+ oxidoreductase | NADPH + H+ + 6-methyl-3-oxo-heptanoyl-ACP <=> NADP + 6-methyl-3-hydroxy-heptanoyl-ACP | cytosol | 1.1.1.0 | IKAFOJ_01300 | -
myristoyl-lipoteichoic acid synthesis (n=24), linked, unsubstituted | 24 CDPglycerol + Diglucosyl-1,2 dimyristoylglycerol <=> 24 CMP + 24 H+ + Myristoyllipoteichoic acid (n=24), linked, unsubstituted | cytosol | 2.7.8.12 | IKAFOJ_08385 or IKAFOJ_08390 or IKAFOJ_08395 | -
myristoyl-lipoteichoic acid synthesis (n=24), linked, glucose substituted | 24 UDP-glucose + Myristoyllipoteichoic acid (n=24), linked, unsubstituted <=> 24 UDP + Myristoyllipoteichoic acid (n=24), linked, glucose substituted | cytosol | 2.4.1.52 | IKAFOJ_00255 | -
myristoyl-lipoteichoic acid synthesis (n=24), linked, N-acetylglucosamine substituted | 24 UDP-N-acetylglucosamine + Myristoyllipoteichoic acid (n=24), linked, unsubstituted <=> 24 UDP + Myristoyllipoteichoic acid (n=24), linked, N-acetyl-D-glucosamine | cytosol | 2.7.8.- | IKAFOJ_10100 | -
Undecaprenyl-diphospho-N-acetylmuramoyl-(N-acetylglucosamine)- | ATP + NH3 + Undecaprenyl-diphospho-N-acetylmuramoyl--N-acetylglucosamine-L-ala-D-glu-meso-2-6-diaminopimeloyl-D-ala-D-ala => ADP + Phosphate + H+ + Undecaprenyl-diphospho-N-acetylmuramoyl-(N-acetylglucosamine)-L-alanyl-D-glutaminyl-meso-2,6-diaminopimeloyl-D-alanyl-D-alanine | cytosol | 6.3.1.2 | IKAFOJ_05165 | -
Peptidoglycan subunit synthesis | Undecaprenyl-diphospho-N-acetylmuramoyl--N-acetylglucosamine-L-ala-D-glu-meso-2-6-diaminopimeloyl-D-ala-D-ala + Peptidoglycan polymer (n-1 subunits) <=> Bactoprenyl diphosphate + Peptidoglycan polymer (n subunits) | cytosol | - | IKAFOJ_01160 or IKAFOJ_02675 | -
CDP-glycerol:poly(glycerophosphate) glycerophosphotransferase | 45 CDPglycerol + N-Acetyl-beta-D-mannosaminyl-1,4-N-acetyl-D- glucosaminyldiphosphoundecaprenol <=> 45 CMP + 45 H+ + Prenol-45n teichoic acid | cytosol | 2.7.8.12 | IKAFOJ_08385 and (IKAFOJ_08385 or IKAFOJ_08390 or IKAFOJ_08395) | -
Poly(glycerol-phosphate) alpha-glucosyltransferase | 45 UDP-glucose + Prenol-45n teichoic acid <=> 45 UDP + Prenol-45n teichoic acid-glucose substituted | cytosol | 2.4.1.52 | IKAFOJ_00255 | -
Teichoic acid (glucose substituted) export | Prenol-45n teichoic acid-glucose substituted + Peptidoglycan polymer (n-1 subunits) <=> H+ + Undecaprenylphosphate + glycerol teichoic acid (n=45), linked, glucose substituted | cytosol | 3.6.3.40 | (IKAFOJ_00265 or IKAFOJ_08405) and IKAFOJ_08410 | -
Teichoic acid (unsubstituted) export | Prenol-45n teichoic acid + Peptidoglycan polymer (n-1 subunits) <=> H+ + Undecaprenylphosphate + glycerol teichoic acid (n=45), linked, unsubstituted | cytosol | 3.6.3.40 | (IKAFOJ_00265 or IKAFOJ_08405) and IKAFOJ_08410 | -
Teichoic acid (D-alanine substituted) export | Prenol-45n teichoic acid-alanine substituted + Peptidoglycan polymer (n-1 subunits) <=> H+ + Undecaprenylphosphate + glycerol teichoic acid (n=45), linked, D-ala substituted | cytosol | 3.6.3.40 | (IKAFOJ_00265 or IKAFOJ_08405) and IKAFOJ_08410 | -
mRNA synthesis | 0.400316 CTP + 0.645033 GTP + 0.432248 UTP + 0.524271 ATP => mRNA + 2.00187 PPi | cytosol | - | IKAFOJ_12090 and IKAFOJ_11355 and IKAFOJ_06095 and (IKAFOJ_07135 or IKAFOJ_10980) and IKAFOJ_03650 and (IKAFOJ_11575 or IKAFOJ_11580) | -
3-hydroxyacyl-[acyl-carrier-protein] dehydratase (n-C14:1) | (R)-3-hydroxy-cis-myristol-7-eoyl-[acyl-carrier protein] <=> H2O + trans-3-cis-7-myristoleoyl-[acyl-carrier protein] | cytosol | 4.2.1.61 | IKAFOJ_01310 | -
8-methyl-3-oxo-decanoyl-ACP:NADP+ oxidoreductase | NADPH + H+ + 8-methyl-3-oxo-decanoyl-ACP <=> NADP + 8-methyl-3-hydroxy-decanoyl-ACP | cytosol | 1.1.1.0 | IKAFOJ_01300 | -
palmitoyl-lipoteichoic acid synthesis (n=24), linked, unsubstituted | 24 CDPglycerol + Diglucosyl-1,2 dipalmitoylglycerol <=> 24 CMP + 24 H+ + Palmitoyllipoteichoic acid (n=24), linked, unsubstituted | cytosol | 2.7.8.12 | IKAFOJ_08385 or IKAFOJ_08390 or IKAFOJ_08395 | -
palmitoyl-lipoteichoic acid synthesis (n=24), linked, glucose substituted | 24 UDP-glucose + Palmitoyllipoteichoic acid (n=24), linked, unsubstituted <=> 24 UDP + Palmitoyllipoteichoic acid (n=24), linked, glucose substituted | cytosol | 2.4.1.52 | IKAFOJ_00255 | -
palmitoyl-lipoteichoic acid synthesis (n=24), linked, N-acetylglucosamine substituted | 24 UDP-N-acetylglucosamine + Palmitoyllipoteichoic acid (n=24), linked, unsubstituted <=> 24 UDP + Palmitoyllipoteichoic acid (n=24), linked, N-acetyl-D-glucosamine | cytosol | 2.7.8.- | IKAFOJ_10100 | -
4-methyl-3-oxo-hexanoyl-ACP:NADP+ oxidoreductase | NADPH + H+ + 4-methyl-3-oxo-hexanoyl-ACP <=> NADP + 4-methyl-3-hydroxy-hexanoyl-ACP | cytosol | 1.1.1.0 | IKAFOJ_01300 | -
4-methyl-3-hydroxy-hexanoyl-ACP hydro-lyase | 4-methyl-3-hydroxy-hexanoyl-ACP <=> H2O + 4-methyl-trans-hex-2-enoyl-ACP | cytosol | 4.2.1.0 | IKAFOJ_01310 | -
Cystathionine L-homocysteine-lyase (deaminating) | H2O + Cystathionine => NH3 + Pyruvate + Homocysteine | cytosol | 4.4.1.8 | IKAFOJ_01965 | -
isotetradecanoyl-Diacylglycerol kinase | ATP + 1,2-Diisotetradecanoyl-sn-glycerol <=> ADP + 1,2-diisotetradecanoyl-sn-glycerol 3-phosphate | cytosol | 2.7.1.107 | IKAFOJ_01845 or IKAFOJ_08600 | -
isotetradecanoyl-phosphatidate cytidylyltransferase | CTP + 1,2-diisotetradecanoyl-sn-glycerol 3-phosphate => PPi + H+ + CDP-1,2-diisotetradecanoylglycerol | cytosol | 2.7.7.41 | IKAFOJ_06120 | -
10-methyl-3-oxo-dodecanoyl-ACP:NADP+ oxidoreductase | NADPH + H+ + 10-methyl-3-oxo-dodecanoyl-ACP <=> NADP + 10-methyl-3-hydroxy-dodecanoyl-ACP | cytosol | 1.1.1.0 | IKAFOJ_01300 | -
10-methyl-3-hydroxy-dodecanoyl-ACP hydro-lyase | 10-methyl-3-hydroxy-dodecanoyl-ACP <=> H2O + 10-methyl-trans-dodec-2-enoyl-ACP | cytosol | 4.2.1.0 | IKAFOJ_01310 | -
12-methyl-3-oxo-tridecanoyl-ACP:NADP+ oxidoreductase | NADPH + H+ + 12-methyl-3-oxo-tridecanoyl-ACP <=> NADP + 12-methyl-3-hydroxy-tridecanoyl-ACP | cytosol | 1.1.1.0 | IKAFOJ_01300 | -
polyphosphate kinase | ATP + PPi + H+ <=> ADP + Triphosphate | cytosol | 2.7.4.1 | IKAFOJ_11795 | -
adenylate kinase (Inorganic triphosphate) | AMP + Triphosphate <=> ADP + PPi | cytosol | - | IKAFOJ_11385 | -
[c0] | 2 ATP + Reduced-Flavoproteins + 2 Cbi(II) <=> 3 H+ + 2 Triphosphate + 2 Adenosyl cobinamide + Oxidized-Flavoproteins | cytosol | 2.5.1.17 | IKAFOJ_09115 | -
diacylglycerol kinase (n-C14:0) | ATP + 1,2-Diacyl-sn-glycerol ditetradecanoyl => ADP + 1,2-ditetradecanoyl-sn-glycerol 3-phosphate | cytosol | 2.7.1.107 | IKAFOJ_01845 or IKAFOJ_08600 | -
diacylglycerol kinase (n-C16:1) | ATP + 1,2-Diacyl-sn-glycerol dihexadec-9-enoyl => ADP + 1,2-dihexadec-9-enoyl-sn-glycerol 3-phosphate | cytosol | 2.7.1.107 | IKAFOJ_01845 or IKAFOJ_08600 | -
CDP-diacylglycerol synthetase (n-C16:1) | CTP + 1,2-dihexadec-9-enoyl-sn-glycerol 3-phosphate => PPi + H+ + CDP-1,2-dihexadec-9-enoylglycerol | cytosol | 2.7.7.41 | IKAFOJ_06120 | -
trans,trans,cis-geranylgeranyl-diphosphate:isopentenyl-diphosphategeranylgeranylcistransferase | Isopentenyldiphosphate + trans,trans,cis-Geranylgeranyl diphosphate => PPi + H+ + ditrans,dicis-Pentaprenyl diphosphate | cytosol | 2.5.1.-, 2.5.1.31 | IKAFOJ_06125 | -
ditrans,dicis-pentaprenyl-diphosphate:isopentenyl-diphosphatepentaprenylcistransferase | Isopentenyldiphosphate + ditrans,dicis-Pentaprenyl diphosphate => PPi + H+ + ditrans,tricis-Hexaprenyl diphosphate | cytosol | 2.5.1.-, 2.5.1.31 | IKAFOJ_06125 | -
ditrans,tricis-hexaprenyl-diphosphate:isopentenyl-diphosphatehexaprenylcistransferase | Isopentenyldiphosphate + ditrans,tricis-Hexaprenyl diphosphate => PPi + H+ + ditrans,tetracis-Heptaprenyl diphosphate | cytosol | 2.5.1.-, 2.5.1.31 | IKAFOJ_06125 | -
ditrans,tetracis-heptaprenyl-diphosphate:isopentenyl-diphosphateheptaprenylcistransferase | Isopentenyldiphosphate + ditrans,tetracis-Heptaprenyl diphosphate => PPi + H+ + ditrans,pentacis-Octaprenyl diphosphate | cytosol | 2.5.1.-, 2.5.1.31 | IKAFOJ_06125 | -
ditrans,pentacis-octaprenyl-diphosphate:isopentenyl-diphosphateoctaprenylcistransferase | Isopentenyldiphosphate + ditrans,pentacis-Octaprenyl diphosphate => PPi + H+ + ditrans,hexacis-Nonaprenyl diphosphate | cytosol | 2.5.1.-, 2.5.1.31 | IKAFOJ_06125 | -
ditrans,hexacis-nonaprenyl-diphosphate:isopentenyl-diphosphatenonaprenylcistransferase | Isopentenyldiphosphate + ditrans,hexacis-Nonaprenyl diphosphate => PPi + H+ + all trans Decaprenyl diphosphate | cytosol | 2.5.1.-, 2.5.1.31 | IKAFOJ_06125 | -
di-trans,poly-cis-decaprenyl-diphosphate:isopentenyl-diphosphate undecaprenylcistransferase | Isopentenyldiphosphate + all trans Decaprenyl diphosphate => PPi + H+ + Bactoprenyl diphosphate | cytosol | 2.5.1.-, 2.5.1.31 | IKAFOJ_06125 | -
rxn04132 | H2O + 5-Hydroxyisourate => CO2 + H+ + (R)-Allantoin | cytosol | - | - | -
ATP aminohydrolase | H2O + ATP + H+ => NH3 + ITP | cytosol | 3.5.4.18 | - | -
rxn04133 | H2O + 5-Hydroxyisourate => CO2 + H+ + Allantoin | cytosol | - | - | -
RXN-13329 | NH3 + Glyoxalate => H2O + Iminoglycine | cytosol | - | - | -
enterobactin Fe(III) binding (spontaneous) | Enterobactin + fe3 <=> Fe-enterochlin | extracellular | - | - | -
pimeloyl-coa dehydrogenase | 6-Carboxyhex-2-enoyl-CoA + FADH2 => Pimeloyl-CoA + FAD + 2 H+ | cytosol | - | - | -
alpha-ketosubmerate:CoA ligase | Glycerate + Pimeloyl-CoA => 2-oxooctanedioic acid + H2O + Acetyl-CoA | cytosol | - | - | -
Acetyl-CoA:carbon-dioxide ligase (ADP-forming) | Acetyl-CoA + Carboxybiotin-carboxyl-carrier protein => Malonyl-CoA + Holo-[carboxylase] | cytosol | 6.4.1.2 | IKAFOJ_01265 and IKAFOJ_01270 | -
biotin-carboxyl-carrier-protein:carbon-dioxide ligase (ADP-forming) | ATP + H2CO3 + Holo-[carboxylase] => ADP + Phosphate + H+ + Carboxybiotin-carboxyl-carrier protein | cytosol | 6.3.4.14 | IKAFOJ_01260 and IKAFOJ_09760 and IKAFOJ_01255 | -
Acetyl-CoA:maltose O-acetyltransferase | Acetyl-CoA + Maltose => CoA + Acetyl-maltose | cytosol | 2.3.1.79 | IKAFOJ_03465 or IKAFOJ_04935 or IKAFOJ_05600 | -
alpha-ketosubmerate decarboxylase | H+ + 2-oxooctanedioic acid => CO2 + 7-oxoheptanoic acid | cytosol | - | - | -
2C-methyl-D-erythritol 2,4 cyclodiphosphate dehydratase | NADH + H+ + 2-C-methyl-D-erythritol2-4-cyclodiphosphate => H2O + NAD + 1-Hydroxy-2-methyl-2-butenyl 4-diphosphate | cytosol | - | - | -
sulfoethylcysteine synthase | NADH + H+ + 2-(sulfomethyl)thiazolidine-4-carboxylic acid => NAD + sulfoethylcysteine | cytosol | - | - | -
7,8-didemethyl-8-hydroxy-5-deazariboflavin synthetase | H2O + 2 NADP + p-hydroxyphenylpyruvate + 4--1-D-Ribitylamino-5-aminouracil => 7,8-didemethyl-8-hydroxy-5-deazariboflavin + 2 NADPH + NH3 + 2 H+ + Oxalate | cytosol | - | - | -
phosphoribosylaminoimidazole carboxylase (ATP-dependent) | H2O + ATP + CO2 + AIR => ADP + Phosphate + 2 H+ + 5'-Phosphoribosyl-4-carboxy-5-aminoimidazole | cytosol | - | - | -
2-phospho-L-lactate synthase | GTP + L-Lactate => GDP + H+ + 2-phospho-L-lactate | cytosol | - | - | -
LPPG synthetase | 2-phospho-L-lactate + GTP => lactyl-(2)-diphospho-(5')-guanosine + PPi | cytosol | - | - | -
Thiosulfate:ferricytochrome-c oxidoreductase | 2 H+ + 2 Cytochrome c2+ + Tetrathionate => 2 Cytochrome c3+ + 2 H2S2O3 | cytosol | 1.8.2.2 | - | -